AGORA2 Escherichia coli 3 2303: Reactions with no subsystem
Organism: Escherichia coli 3 2303
38 reactions and 17 genes.

1. ATP synthase (four protons for one ATP), periplasmatic
   ADP [cytosol] + 4 H+ [periplasm] + phosphate [cytosol] -> ATP [cytosol] + H2O [cytosol] + 3 H+ [cytosol]

2. cytochrome oxidase bd (ubiquinol-8: 2 protons), periplasmatic
   2 H+ [cytosol] + 0.5 O2 [cytosol] + Ubiquinol-8 [cytosol] -> H2O [cytosol] + 2 H+ [periplasm] + Ubiquinone-8 [cytosol]

3. formate dehydrogenase (quinone-8: 2 protons), periplasmatic
   Formate [cytosol] + 3 H+ [cytosol] + Ubiquinone-8 [cytosol] -> CO2 [cytosol] + 2 H+ [periplasm] + Ubiquinol-8 [cytosol]

4. FMNH2-dependent monooxygenase, EC 1.14.14.5
   Reduced FMN + Isethionic acid + O2 -> FMN + glycolaldehyde + H2O + H+ + Sulfite  (cytosol)
   Genes: WP_000056006.1 or EC32303_RS16525

5. FMNH2-dependent monooxygenase (methanesulfonate), EC 1.14.14.34, 1.14.14.5, 1.14.14.
   Reduced FMN + methanesulfonate + O2 -> formaldehyde + FMN + H2O + H+ + Sulfite  (cytosol)
   Genes: EC32303_RS16525 or WP_000056006.1

6. FMNH2-dependent monooxygenase (ethanesulfonate)
   ethanesulfonate + Reduced FMN + O2 -> Acetaldehyde + FMN + H2O + H+ + Sulfite  (cytosol)
   Genes: WP_000056006.1 or EC32303_RS16525

7. FMNH2-dependent monooxygenase (butanesulfonate), EC 1.14.14.5
   butanesulfonate + Reduced FMN + O2 -> Butanal + FMN + H2O + H+ + Sulfite  (cytosol)
   Genes: WP_000056006.1 or EC32303_RS16525

8. FMN-dependent monooxygenase (hexanesulfonate)
   Reduced FMN + hexanesulfonate + O2 -> FMN + H2O + H+ + hexanal + Sulfite  (cytosol)
   Genes: EC32303_RS16525 or WP_000056006.1

9. FMNH2-dependent monooxygenase (sulfoacetate)
   Reduced FMN + O2 + sulfoacetate -> FMN + glyoxylate + H2O + H+ + Sulfite  (cytosol)
   Genes: EC32303_RS16525 or WP_000056006.1

10. Fe2 NAD oxidoreductase
   2 Fe2+ + H+ + NAD+ <-> 2 Fe3+ + NADH  (cytosol)
   Genes: EC32303_RS22430

11. bio1
   0.0079397 10-Formyltetrahydrofolate + 0.0079397 2-Demethylmenaquinone 8 + 0.0079397 5-Methyltetrahydrofolate + 0.0079397 acyl carrier protein + 0.0018061 Peptidoglycan polymer (n subunits) + 0.0079397 Adenosylcobalamin + 0.26756 L-alanine + 0.0079397 S-Adenosyl-L-methionine + 0.1934 L-arginine + 0.14833 L-asparagine + 0.14833 L-aspartate + 41.2914 ATP + 0.0079397 calcium(2+) + 0.0079397 Chloride + 0.0085871 cardiolipin (tetraoctadecanoyl, n-C18:0) + 0.0085871 cardiolipin (14-methyl-hexadecanoyl, anteiso-C17) + 0.0085871 cardiolipin (15-methyl-hexadecanoyl, iso-C17) + 0.0079397 CoA + 0.0079397 Co2+ + 0.025039 core oligosaccharide lipid A + 0.026124 CTP + 0.0079397 Cu2+ + 0.056954 L-cysteine + 0.013302 dATP + 0.013571 dCTP + 0.013571 dGTP + DNA replication + 0.013302 dTTP + 0.0079397 FAD + 0.0079397 Fe2+ + 0.0079397 Fe3+ + 0.261 L-glutamine + 0.261 L-glutamate + 0.40933 Glycine + 0.0079397 Reduced glutathione + 0.042403 GTP + 41.257 H+ + 0.081948 L-histidine + 0.27043 L-isoleucine + 0.0079397 potassium + 0.02504 KDO(2)-lipid IV(A) with laurate + 0.34746 L-leucine + 0.3237 L-lysine + 0.1135 L-methionine + 0.0079397 magnesium + 0.0079397 Mn2+ + 0.0079397 Menaquinone 8 + 0.0079397 NAD+ + 0.0079397 NADP+ + 0.0085871 phosphatidylethanolamine (dioctadecanoyl, n-C18:0) + 0.0085871 Phosphatidylethanolamine (14-methyl-hexadecanoyl, anteiso-C17) + 0.0085871 Phosphatidylethanolamine (15-methyl-hexadecanoyl, iso-C17) + 0.0085871 Phosphatidylglycerol (dioctadecanoyl, n-C18:0) + 0.0085871 Phosphatidylglycerol (14-methyl-hexadecanoyl, anteiso-C17) + 0.0085871 Phosphatidylglycerol (15-methyl-hexadecanoyl, iso-C17) + 0.17619 L-phenylalanine + 0.0079397 Protoheme + 0.16103 L-proline + Protein biosynthesis + 0.0079397 Putrescine + 0.0079397 Pyridoxal 5-phosphate + 0.0079397 Ubiquinone-8 + 0.0079397 Riboflavin + RNA transcription + 0.21675 L-serine + 0.0079397 Siroheme + 0.0079397 sulfate + 0.0079397 Spermidine + 0.0079397 5,6,7,8-Tetrahydrofolate + 0.0079397 Thiamine diphosphate + 0.18684 L-threonine + 0.054496 L-tryptophan + 0.11104 L-tyrosine + 0.0018061 Undecaprenyl diphosphate + 0.028225 UTP + 0.30772 L-valine + 0.0079397 Zinc -> 0.0072242 Peptidoglycan polymer (n-1 subunits) + 41.257 ADP + 0.0079397 apoprotein + Produced biomass + 0.0079397 Cobinamide + 0.0079397 5,6-Dimethylbenzimidazole + 45.354 H2O + 41.2491 phosphate + 0.18489 Diphosphate  (cytosol)

12. flavin reductase (NAD), EC 1.5.1.36, 1.5.1.41
   H+ + NADH + Riboflavin -> NAD+ + Reduced riboflavin  (cytosol)
   Genes: EC32303_RS21100

13. frdo, EC 1.18.1.2
   Reduced ferredoxin + NADP+ -> Oxidized ferredoxin + H+ + NADPH  (cytosol)
   Genes: WP_000796332.1 or EC32303_RS12135 or WP_001287026.1

14. hydrogen:ferredoxin oxidoreductase, EC 1.12.7.2
   Reduced ferredoxin -> Oxidized ferredoxin + Hydrogen  (cytosol)

15. hydrogenase (ubiquinone-8: 2 protons), periplasmatic
   Hydrogen [cytosol] + 2 H+ [cytosol] + Ubiquinone-8 [cytosol] -> 2 H+ [periplasm] + Ubiquinol-8 [cytosol]

16. Hydrogenase (menaquinone8: 2 protons), periplasmatic
   Hydrogen [cytosol] + 2 H+ [cytosol] + Menaquinone 8 [cytosol] -> 2 H+ [periplasm] + Menaquinol 8 [cytosol]

17. Cytochrome oxidase, proton pump (Menaquinol), periplasmatic
   4 H+ [cytosol] + Menaquinol 8 [cytosol] + 0.5 O2 [cytosol] -> H2O [cytosol] + 4 H+ [periplasm] + Menaquinone 8 [cytosol]

18. NADH dehydrogenase (menaquinone-8 & 0 protons), EC 1.6.5.3
   H+ + Menaquinone 8 + NADH -> Menaquinol 8 + NAD+  (cytosol)
   Genes: WP_000211045.1 or EC32303_RS06280

19. cytochrome oxidase bd (menaquinol-8: 2 protons), periplasmatic
   2 H+ [cytosol] + Menaquinol 8 [cytosol] + 0.5 O2 [cytosol] -> H2O [cytosol] + 2 H+ [periplasm] + Menaquinone 8 [cytosol]

20. Dimethyl sulfoxide reductase (Menaquinol 8), EC 1.8.5.3
   Dimethyl sulfoxide + Menaquinol 8 -> Dimethyl sulfide + H2O + Menaquinone 8  (cytosol)
   Genes: EC32303_RS10290 and EC32303_RS10295 and EC32303_RS10300

21. Dimethyl sulfoxide reductase (Menaquinol), periplasmatic
   Dimethyl sulfoxide [periplasm] + Menaquinol 8 [cytosol] -> Dimethyl sulfide [periplasm] + H2O [periplasm] + Menaquinone 8 [cytosol]

22. Ammonia-forming cytochrome c nitrite reductase, periplasmic (Menaquinol), periplasmatic
   2 H+ [periplasm] + 3 Menaquinol 8 [cytosol] + Nitrite [periplasm] -> 2 H2O [periplasm] + 3 Menaquinone 8 [cytosol] + Ammonium [periplasm]

23. Nitrate reductase (Menaquinol-8), periplasmatic
   2 H+ [cytosol] + Menaquinol 8 [cytosol] + Nitrate [cytosol] -> H2O [cytosol] + 2 H+ [periplasm] + Menaquinone 8 [cytosol] + Nitrite [cytosol]

24. Cytochrome c nitrite reductase, EC 1.7.2.2
   6 Ferricytochrome c + 2 H2O + Ammonium <-> 6 Ferrocytochrome C + 8 H+ + Nitrite  (cytosol)
   Genes: EC32303_RS01115

25. Respiratory nitrate reductase, periplasmic (Menaquinol), periplasmatic
   Menaquinol 8 [cytosol] + Nitrate [periplasm] -> H2O [periplasm] + Menaquinone 8 [cytosol] + Nitrite [periplasm]

26. Ammonia-forming cytochrome c nitrite reductase, periplasmic (Ubiquinol), periplasmatic
   2 H+ [periplasm] + Nitrite [periplasm] + 3 Ubiquinol-8 [cytosol] -> 2 H2O [periplasm] + Ammonium [periplasm] + 3 Ubiquinone-8 [cytosol]

27. Trimethylamine N-oxide reductase (menaquinol 8), EC 1.6.6.9
   H+ + Menaquinol 8 + Trimethylamine N-oxide -> H2O + Menaquinone 8 + trimethylamine  (cytosol)
   Genes: EC32303_RS10290 and EC32303_RS10300 and EC32303_RS10295

28. Trimethylamine N-oxide reductase menaquinol 8 (extracellular) irreversible, periplasmatic
   H+ [periplasm] + Menaquinol 8 [cytosol] + Trimethylamine N-oxide [periplasm] -> H2O [periplasm] + Menaquinone 8 [cytosol] + trimethylamine [periplasm]

29. Trimethylamine N-oxide reductase demethylmenaquinol 8 (extracellular), periplasmatic
   2-Demethylmenaquinol 8 [cytosol] + H+ [periplasm] + Trimethylamine N-oxide [periplasm] <-> 2-Demethylmenaquinone 8 [cytosol] + H2O [periplasm] + trimethylamine [periplasm]

30. Hydrogenase (Demethylmenaquinone-8: 2 protons), EC 1.12.99.6
   2-Demethylmenaquinone 8 + Hydrogen -> 2-Demethylmenaquinol 8  (cytosol)
   Genes: (EC32303_RS00530 or EC32303_RS05645) and (EC32303_RS00545 or EC32303_RS05640)

31. Dimethyl sulfoxide reductase (Demethylmenaquinol 8), EC 1.8.5.3
   2-Demethylmenaquinol 8 + Dimethyl sulfoxide -> 2-Demethylmenaquinone 8 + Dimethyl sulfide + H2O  (cytosol)
   Genes: EC32303_RS10300 and EC32303_RS10295 and EC32303_RS10290

32. NADH dehydrogenase (demethylmenaquinone-8 & 0 protons), EC 1.6.5.3
   2-Demethylmenaquinone 8 + H+ + NADH -> 2-Demethylmenaquinol 8 + NAD+  (cytosol)
   Genes: WP_000211045.1 or EC32303_RS06280

33. Dimethyl sulfoxide reductase (2-demethylmenaquinone), periplasmatic
   2-Demethylmenaquinol 8 [cytosol] + Dimethyl sulfoxide [periplasm] -> 2-Demethylmenaquinone 8 [cytosol] + Dimethyl sulfide [periplasm] + H2O [periplasm]

34. Trimethylamine N-oxide reductase (demethylmenaquinol 8), EC 1.6.6.9
   2-Demethylmenaquinol 8 + H+ + Trimethylamine N-oxide -> 2-Demethylmenaquinone 8 + H2O + trimethylamine  (cytosol)
   Genes: EC32303_RS10300 and EC32303_RS10295 and EC32303_RS10290

35. NADH dehydrogenase (ubiquinone-8 ), EC 1.6.5.3
   H+ + NADH + Ubiquinone-8 -> NAD+ + Ubiquinol-8  (cytosol)
   Genes: WP_000211045.1 or EC32303_RS06280

36. NADH dehydrogenase (ubiquinone-8 & 3.5 protons), periplasmatic
   4.5 H+ [cytosol] + NADH [cytosol] + Ubiquinone-8 [cytosol] -> 3.5 H+ [periplasm] + NAD+ [cytosol] + Ubiquinol-8 [cytosol]

37. Nitrate reductase (Ubiquinol-8), periplasmatic
   2 H+ [cytosol] + Nitrate [cytosol] + Ubiquinol-8 [cytosol] -> H2O [cytosol] + 2 H+ [periplasm] + Nitrite [cytosol] + Ubiquinone-8 [cytosol]

38. Respiratory nitrate reductase, periplasmic (Ubiquinol), periplasmatic
   Nitrate [periplasm] + Ubiquinol-8 [cytosol] -> H2O [periplasm] + Nitrite [periplasm] + Ubiquinone-8 [cytosol]